One subsystem of Prokaryote_Universal (emmamglass/reconstructor), a genome-scale metabolic model of an organism or community that the file does not name: 10 reactions.
The model file names no subsystems; reactions are grouped by the subsystem or pathway that their identifiers have in BiGG, VMH, KEGG or MetaCyc, so a group may be only a fragment of its pathway.

1. RXN-8751
   6,8-dihydroxypurine => H2O + HYXN  (cytosol)

2. RXN-8753
   H2O + Purine => 2 H+ + 8-hydroxypurine  (cytosol)

3. RXN-8754
   6,8-dihydroxypurine => H2O + 8-hydroxypurine  (cytosol)

4. RXN-8751
   6,8-dihydroxypurine => H2O + HYXN  (cytosol)

5. RXN-8754
   6,8-dihydroxypurine => H2O + 8-hydroxypurine  (cytosol)

6. RXN-8751
   6,8-dihydroxypurine => H2O + HYXN  (cytosol)

7. RXN-8751
   6,8-dihydroxypurine => H2O + HYXN  (cytosol)

8. RXN-8751
   6,8-dihydroxypurine => H2O + HYXN  (cytosol)

9. RXN-8751
   6,8-dihydroxypurine => H2O + HYXN  (cytosol)

10. RXN-8751
   6,8-dihydroxypurine => H2O + HYXN  (cytosol)

Subsystem: purine nucleobases degradation II (anaerobic)